Cardiolipin Biosynthesis CL(16:1(8Z)/20:4(5Z,8Z,11Z,14Z)/18:1(8Z)/20:4(5Z,8Z,11Z,14Z)) (SMP0209329)

Organism: Homo sapiens
Category: Metabolite Pathway / Metabolic

Summary:
Cardiolipin (CL) is an important component of the inner mitochondrial membrane where it constitutes about 20% of the total lipid composition. It is essential for the optimal function of numerous enzymes that are involved in mitochondrial energy metabolism (Wikipedia). Cardiolipin biosynthesis occurs mainly in the mitochondria, but there also exists an alternative synthesis route for CDP-diacylglycerol that takes place in the endoplasmic reticulum. This second route may supplement this pathway. All membrane-localized enzymes are coloured dark green in the image. First, dihydroxyacetone phosphate (or glycerone phosphate) from glycolysis is used by the cytosolic enzyme glycerol-3-phosphate dehydrogenase [NAD(+)] to synthesize sn-glycerol 3-phosphate. Second, the mitochondrial outer membrane enzyme glycerol-3-phosphate acyltransferase esterifies an acyl-group to the sn-1 position of sn-glycerol 3-phosphate to form 1-acyl-sn-glycerol 3-phosphate (lysophosphatidic acid or LPA). Third, the enzyme 1-acyl-sn-glycerol-3-phosphate acyltransferase converts LPA into phosphatidic acid (PA or 1,2-diacyl-sn-glycerol 3-phosphate) by esterifying an acyl-group to the sn-2 position of the glycerol backbone. PA is then transferred to the inner mitochondrial membrane to continue cardiolipin synthesis. Fourth, magnesium-dependent phosphatidate cytidylyltransferase catalyzes the conversion of PA into CDP-diacylglycerol. Fifth, CDP-diacylglycerol--glycerol-3-phosphate 3-phosphatidyltransferase synthesizes phosphatidylglycerophosphate (PGP). Sixth, phosphatidylglycerophosphatase and protein-tyrosine phosphatase dephosphorylates PGP to form phosphatidylglycerol (PG). Last, cardiolipin synthase catalyzes the synthesis of cardiolipin by transferring a phosphatidyl group from a second CDP-diacylglycerol to PG. It requires a divalent metal cation cofactor.

References:
PMID 16678169, PMID 21173190, PMID 22409430, PMID 18238778, PMID 16460752, PMID 24549054, PMID 7772607, PMID 14702039, PMID 17974005